AGORA2 Ruminococcus flavefaciens ATCC 19208: Lysine metabolism
Organism: Ruminococcus flavefaciens ATCC 19208
8 reactions and 8 genes.

1. L,L-diaminopimelate aminotransferase (26DAPLLAT), EC 2.6.1.83
   LL-2,6-Diaminoheptanedioate + 2-Oxoglutarate ⇌ L-glutamate + Water + proton + 2,3,4,5-Tetrahydrodipicolinate  (cytosol)
   Genes: g.210295.CDS.1401

2. Lysine biosynthesis AAA pathway 2/AcetylCoA to Lysine (ACCOALYS2)
   N2-Acetyl-L-aminoadipyl-delta-phosphate + Nicotinamide adenine dinucleotide phosphate - reduced → N2-Acetyl-L-aminoadipate semialdehyde + Nicotinamide adenine dinucleotide phosphate + hydrogenphosphate  (cytosol)
   Genes: g.210295.CDS.1129

3. diaminopimelate epimerase (DAPE), EC 5.1.1.7
   LL-2,6-Diaminoheptanedioate ⇌ meso-2,6-Diaminoheptanedioate  (cytosol)
   Genes: g.210295.CDS.1146

4. diaminopimelate decarboxylase (DAPDC), EC 4.1.1.20
   meso-2,6-Diaminoheptanedioate + proton → Carbon dioxide + L-lysine  (cytosol)
   Genes: g.210295.CDS.1712

5. lysine decarboxylase (LYSDC), EC 4.1.1.18
   proton + L-lysine → 1,5-Diaminopentane + Carbon dioxide  (cytosol)
   Genes: g.210295.CDS.2544 or g.210295.CDS.2233

6. dihydrodipicolinate synthase (DHDPS), EC 4.3.3.7
   L-Aspartate 4-semialdehyde + Pyruvate → 2,3-Dihydrodipicolinate + 2 Water + proton  (cytosol)
   Genes: g.210295.CDS.1470

7. dihydrodipicolinate reductase (NADPH) (DHDPRy), EC 1.3.1.26
   2,3-Dihydrodipicolinate + proton + Nicotinamide adenine dinucleotide phosphate - reduced → Nicotinamide adenine dinucleotide phosphate + 2,3,4,5-Tetrahydrodipicolinate  (cytosol)
   Genes: g.210295.CDS.1895

8. L-2-Amino-6-oxopimelate conversion to 2,3,4,5-Tetrahydrodipicolinate (spontaneous) (L2A6ODs)
   L-2-Amino-6-oxopimelate → Water + proton + 2,3,4,5-Tetrahydrodipicolinate  (cytosol)

Genes: g.210295.CDS.1401, g.210295.CDS.1129, g.210295.CDS.1712, g.210295.CDS.1146, g.210295.CDS.1895, g.210295.CDS.1470, g.210295.CDS.2544, g.210295.CDS.2233